Alanine and aspartate metabolism in Streptococcus pneumoniae GA47461
Subsystem of AGORA2 Streptococcus pneumoniae GA47461, a genome-scale metabolic model of Streptococcus pneumoniae GA47461, version 2.01. It holds 7 reactions and 8 genes.

1. L-alanine dehydrogenase, EC 1.4.1.1
   L-alanine + H2O + NAD+ -> H+ + NADH + Ammonium + Pyruvate  (cytosol)
   Genes: 760838.3.890.peg or 760838.3.891.peg or 760838.3.892.peg

2. Alanine Racemase, EC 5.1.1.1
   L-alanine <-> D-alanine  (cytosol)
   Genes: 760838.3.1505.peg

3. D-alanine--D-alanine ligase (EC 6.3.2.4)
   2 D-alanine + ATP -> ADP + D-Alanyl-D-alanine + H+ + phosphate  (cytosol)

4. Argininosuccinate Lyase, EC 4.3.2.1
   N(omega)-(L-Arginino)succinate <-> L-arginine + Fumarate  (cytosol)
   Genes: 760838.3.44_25.peg

5. asparagine synthetase, EC 6.3.1.1
   L-aspartate + ATP + Ammonium -> AMP + L-asparagine + H+ + Diphosphate  (cytosol)
   Genes: 760838.3.1770.peg

6. L-Asparagine Amidohydrolase / Cyanoamino Acid Metabolism / Nitrogen Metabolism Ec:3.5.1.1 Ec:3.5.1.38
   L-asparagine + H2O -> L-aspartate + Ammonium  (cytosol)
   Genes: 760838.3.1797_15.peg

7. Aspartate Transaminase, EC 2.6.1.1
   2-Oxoglutarate + L-aspartate <-> L-glutamate + Oxaloacetate  (cytosol)
   Genes: 760838.3.1353.peg

Genes: 760838.3.890.peg, 760838.3.891.peg, 760838.3.892.peg, 760838.3.1505.peg, 760838.3.44_25.peg, 760838.3.1770.peg, 760838.3.1353.peg, 760838.3.1797_15.peg